SRR9220376.asm1 (Gibbons-Lab/2021_microbiome_course_data): Fatty acid activation
Organism: an organism or community that the file does not name
7 reactions and 6 genes.
The model file names no subsystems; reactions are grouped by the subsystem or pathway that their identifiers have in BiGG, VMH, KEGG or MetaCyc, so a group may be only a fragment of its pathway.

1. Fatty acid  CoA ligase  hexadecanoate, EC 6.2.1.3
   ATP + CoA + Hexadecanoate (n-C16:0) → AMP + Palmitoyl-CoA (n-C16:0CoA) + Diphosphate  (cytosol)
   Genes: k141_10_183 or k141_10_244 or k141_10_69 or k141_13_1 or k141_7_4

2. Fatty acid  CoA ligase  hexadecenoate
   ATP + CoA + Hexadecenoate (n-C16:1) → AMP + Hexadecenoyl-CoA (n-C16:1CoA) + Diphosphate  (cytosol)
   Genes: k141_10_183 or k141_10_244 or k141_10_69 or k141_13_1 or k141_7_4

3. Fatty acid  CoA ligase  octadecanoate, EC 6.2.1.3
   ATP + CoA + Octadecanoate (n-C18:0) → AMP + Diphosphate + Stearoyl-CoA (n-C18:0CoA)  (cytosol)
   Genes: k141_10_183 or k141_10_244 or k141_10_69 or k141_13_1 or k141_7_4

4. Fatty acid  CoA ligase  octadecenoate
   ATP + CoA + Octadecenoate (n-C18:1) → AMP + Octadecenoyl-CoA (n-C18:1CoA) + Diphosphate  (cytosol)
   Genes: k141_10_183 or k141_10_244 or k141_10_69 or k141_13_1 or k141_19_258 or k141_7_4

5. Fatty-acid--CoA ligase
   ATP + CoA + Vaccenic acid → AMP + Diphosphate + Vaccenyl coenzyme A  (cytosol)
   Genes: k141_10_183 or k141_7_4

6. Linoleic acid:CoA ligase (AMP-forming), EC 6.2.1.3
   ATP + CoA + Linoleic acid (all cis C18:2) n-6 → AMP + Linoleic coenzyme A + Diphosphate  (cytosol)
   Genes: k141_10_183 or k141_10_244 or k141_10_69 or k141_13_1 or k141_7_4

7. Fatty-acid--CoA ligase (octanoate), EC 6.2.1.3
   ATP + CoA + Octanoate (n-C8:0) → AMP + Octanoyl-CoA (n-C8:0CoA) + Diphosphate  (cytosol)
   Genes: k141_10_183 or k141_10_244 or k141_10_69 or k141_13_1 or k141_7_4